Carbohydrates and related molecules in an organism or community that the file does not name
Subsystem of SRR9222050.asm1 (Gibbons-Lab/2021_microbiome_course_data), a genome-scale metabolic model of an organism or community that the file does not name. It holds 13 reactions and 7 genes.
The model file names no subsystems; reactions are grouped by the subsystem or pathway that their identifiers have in BiGG, VMH, KEGG or MetaCyc, so a group may be only a fragment of its pathway.

reaction | equation | compartment | EC | gene rule | PMID
ALDD31_1: Aldehyde dehydrogenase  aminoacetaldehyde  NAD | Aminoacetaldehyde C2H5NO + H2O + Nicotinamide adenine dinucleotide → Glycine + 2 H+ + Nicotinamide adenine dinucleotide - reduced | cytosol | - | - | -
ARABRr: Arabinose reductase | L-Arabinose + H+ + Nicotinamide adenine dinucleotide phosphate - reduced ⇌ L Arabinitol + Nicotinamide adenine dinucleotide phosphate | cytosol | 1.1.1.2, 1.1.1.21 | k141_8_42 | -
BG_CELLB: Beta glucosidase  cellobiose | Cellobiose + H2O → 2 D-Glucose | extracellular space | 3.2.1.21, 3.2.1.74 | k141_29_32 | -
BG_MADG: Beta glucosidase  methyl alpha D glucoside | H2O + Alpha Methyl D glucoside → D-Glucose + Methanol | extracellular space | 3.2.1.21 | k141_29_32 | -
BG_MBDG: Beta glucosidase | H2O + Beta Methylglucoside → D-Glucose + Methanol | extracellular space | 3.2.1.21 | k141_29_32 | -
FORAMD | Formamide + H2O → Formate + Ammonium | cytosol | 3.5.1.49 | - | -
GLXCBL: Glyoxalate carboligase | 2 Glyoxylate + H+ → 2 Hydroxy 3 oxopropanoate + CO2 | cytosol | 4.1.1.47 | k141_29_30 | -
HOXPRx: 2 hydroxy 3 oxopropionate reductase  NAD | (R)-Glycerate + Nicotinamide adenine dinucleotide ⇌ 2 Hydroxy 3 oxopropanoate + H+ + Nicotinamide adenine dinucleotide - reduced | cytosol | 1.1.1.60 | - | -
INSCR: Inositol catabolic reactions  lumped | 2-Inosose + ATP → ADP + Dihydroxyacetone phosphate + 2 H+ + Malonate semialdehyde | cytosol | - | k141_16_45 | -
MLTG6: Maltodextrin glucosidase  dextrin | Dextrin + 2 H2O → 2 D-Glucose | cytosol | - | k141_29_71 | -
PGMT_B: B phosphoglucomutase | Beta D glucose 6 phosphate ⇌ Beta D Glucose 1 phosphate | cytosol | 5.4.2.6 | k141_18_4 | -
S6PG: Salicin 6 phosphate glucohydrolase | H2O + Salicin 6-phosphate → 2 Hydroxymethyl phenol + D-Glucose 6-phosphate | cytosol | 3.2.1.86 | k141_29_32 | -
TARTDC: Tartrate decarboxylase | H+ + L-tartrate → CO2 + (R)-Glycerate | cytosol | 4.1.1.73 | k141_34_311 | -

Genes: k141_8_42, k141_29_32, k141_29_30, k141_16_45, k141_29_71, k141_18_4, k141_34_311